Cardiolipin Biosynthesis CL(18:2(9Z,12Z)/14:0/20:4(5Z,8Z,11Z,14Z)/18:1(9Z)) (SMP0216756)

Organism: Homo sapiens
Category: Metabolic

Summary:
Cardiolipin (CL) is an important component of the inner mitochondrial membrane where it constitutes about 20% of the total lipid composition. It is essential for the optimal function of numerous enzymes that are involved in mitochondrial energy metabolism (Wikipedia). Cardiolipin biosynthesis occurs mainly in the mitochondria, but there also exists an alternative synthesis route for CDP-diacylglycerol that takes place in the endoplasmic reticulum. This second route may supplement this pathway. All membrane-localized enzymes are coloured dark green in the image. First, dihydroxyacetone phosphate (or glycerone phosphate) from glycolysis is used by the cytosolic enzyme glycerol-3-phosphate dehydrogenase [NAD(+)] to synthesize sn-glycerol 3-phosphate. Second, the mitochondrial outer membrane enzyme glycerol-3-phosphate acyltransferase esterifies an acyl-group to the sn-1 position of sn-glycerol 3-phosphate to form 1-acyl-sn-glycerol 3-phosphate (lysophosphatidic acid or LPA). Third, the enzyme 1-acyl-sn-glycerol-3-phosphate acyltransferase converts LPA into phosphatidic acid (PA or 1,2-diacyl-sn-glycerol 3-phosphate) by esterifying an acyl-group to the sn-2 position of the glycerol backbone. PA is then transferred to the inner mitochondrial membrane to continue cardiolipin synthesis. Fourth, magnesium-dependent phosphatidate cytidylyltransferase catalyzes the conversion of PA into CDP-diacylglycerol. Fifth, CDP-diacylglycerol--glycerol-3-phosphate 3-phosphatidyltransferase synthesizes phosphatidylglycerophosphate (PGP). Sixth, phosphatidylglycerophosphatase and protein-tyrosine phosphatase dephosphorylates PGP to form phosphatidylglycerol (PG). Last, cardiolipin synthase catalyzes the synthesis of cardiolipin by transferring a phosphatidyl group from a second CDP-diacylglycerol to PG. It requires a divalent metal cation cofactor.

References:
PMID 16678169, PMID 21173190, PMID 22409430, PMID 16460752, PMID 24549054, PMID 7772607, PMID 14702039, PMID 17974005